HS (PaulineGHG/aucomana): L-cysteine biosynthesis VI (reverse transsulfuration)
Organism: an organism or community that the file does not name
3 reactions and 3 genes.

1. MTA/SAH nucleosidase (ADENOSYLHOMOCYSTEINE-NUCLEOSIDASE-RXN)
   S-adenosyl-L-homocysteine + H2O -> S-ribosyl-L-homocysteine + adenine  (cytosol)
   Genes: CP000802_1_0163

2. S-Ribosylhomocysteinase (LuxS) (RIBOSYLHOMOCYSTEINASE-RXN)
   S-ribosyl-L-homocysteine -> L-homocysteine + autoinducer 2  (cytosol)
   Genes: CP000802_1_2813

3. O-succinylhomoserine (thiol)-lyase (O-SUCCHOMOSERLYASE-RXN)
   O-succinyl-L-homoserine + L-cysteine <-> L-cystathionine + succinate + H+  (cytosol)
   Genes: CP000802_1_4172